Pathway: 2-Oxocarboxylic acid metabolism - Enterobacter sp. 638
KEGG pathway ent01210
Organism: Enterobacter sp. 638 (Prokaryotes > Bacteria > Enterobacteria > Enterobacter)
Projected from a reference pathway through KEGG orthologs, so not all of it need apply to this organism.
Class: Pathway map

2-Oxocarboxylic acids, also called 2-oxo acids and alpha-keto acids, are the most elementary set of metabolites that includes pyruvate (2-oxopropanoate), 2-oxobutanoate, oxaloacetate (2-oxosuccinate) and 2-oxoglutarate. This diagram illustrates the architecture of chain extension and modification reaction modules for 2-oxocarboxylic acids. The chain extension module RM001 is a tricarboxylic pathway where acetyl-CoA derived carbon is used to extend the chain length by one. The chain modification modules RM002 (including RM032) and RM033, together with a reductive amination step (RC00006 or RC00036), generate basic and branched-chain amino acids, respectively. The modification module RM030 is used in the biosynthesis of glucosinolates, a class of plant secondary metabolites, for conversion to oxime followed by addition of thio-glucose moiety. Furthermore, the chain extension from 2-oxoadipate to 2-oxosuberate is followed by coenzyme B biosynthesis in methonogenic archaea.

Valine/isoleucine biosynthesis, pyruvate => valine / 2-oxobutanoate => isoleucine (module M00019, complete in this genome):
Step 1: Pyruvate => (S)-2-Acetolactate. (S)-2-Acetolactate + CO2 <=> 2 Pyruvate (R00226, EC 2.2.1.6). Catalysed by acetolactate synthase I/II/III large subunit: Ent638_0025, Ent638_0624, Ent638_2027, Ent638_4015; acetolactate synthase I/III small subunit: Ent638_0026, Ent638_0625; acetolactate synthase II small subunit: Ent638_4014.
Step 2: (S)-2-Acetolactate <=> 3-Hydroxy-3-methyl-2-oxobutanoic acid (R05071, EC 1.1.1.86). Catalysed by ketol-acid reductoisomerase: Ent638_4009.
Step 3: 3-Hydroxy-3-methyl-2-oxobutanoic acid => (R)-2,3-Dihydroxy-3-methylbutanoate. (R)-2,3-Dihydroxy-3-methylbutanoate + NADP+ <=> 3-Hydroxy-3-methyl-2-oxobutanoic acid + NADPH + H+ (R04440, EC 1.1.1.86). Catalysed by ketol-acid reductoisomerase: Ent638_4009.
- Alternative to steps 2-3: (S)-2-Acetolactate => (R)-2,3-Dihydroxy-3-methylbutanoate. (R)-2,3-Dihydroxy-3-methylbutanoate + NADP+ <=> (S)-2-Acetolactate + NADPH + H+ (R04439, EC 1.1.1.86). Catalysed by ketol-acid reductoisomerase: Ent638_4009.
Step 4: (R)-2,3-Dihydroxy-3-methylbutanoate => 3-Methyl-2-oxobutanoic acid. (R)-2,3-Dihydroxy-3-methylbutanoate <=> 3-Methyl-2-oxobutanoic acid + H2O (R04441, EC 4.2.1.9). Catalysed by dihydroxy-acid dehydratase: Ent638_4012.
Step 5: 3-Methyl-2-oxobutanoic acid <=> L-Valine. L-Valine + 2-Oxoglutarate <=> 3-Methyl-2-oxobutanoic acid + L-Glutamate (R01214, EC 2.6.1.42). Catalysed by branched-chain amino acid aminotransferase: Ent638_4013.
Step 6: New starting compound: 2-Oxobutanoate => (S)-2-Aceto-2-hydroxybutanoate. Pyruvate + 2-Oxobutanoate <=> (S)-2-Aceto-2-hydroxybutanoate + CO2 (R08648, EC 2.2.1.6). Catalysed by acetolactate synthase I/II/III large subunit: Ent638_0025, Ent638_0624, Ent638_2027, Ent638_4015; acetolactate synthase I/III small subunit: Ent638_0026, Ent638_0625; acetolactate synthase II small subunit: Ent638_4014.
Step 7: (S)-2-Aceto-2-hydroxybutanoate <=> (R)-3-Hydroxy-3-methyl-2-oxopentanoate (R05069, EC 1.1.1.86). Catalysed by ketol-acid reductoisomerase: Ent638_4009.
Step 8: (R)-3-Hydroxy-3-methyl-2-oxopentanoate => (R)-2,3-Dihydroxy-3-methylpentanoate. (R)-2,3-Dihydroxy-3-methylpentanoate + NADP+ <=> (R)-3-Hydroxy-3-methyl-2-oxopentanoate + NADPH + H+ (R05068, EC 1.1.1.86). Catalysed by ketol-acid reductoisomerase: Ent638_4009.
Step 9: (R)-2,3-Dihydroxy-3-methylpentanoate => (S)-3-Methyl-2-oxopentanoic acid. (R)-2,3-Dihydroxy-3-methylpentanoate <=> (S)-3-Methyl-2-oxopentanoic acid + H2O (R05070, EC 4.2.1.9). Catalysed by dihydroxy-acid dehydratase: Ent638_4012.
Step 10: (S)-3-Methyl-2-oxopentanoic acid <=> L-Isoleucine. L-Isoleucine + 2-Oxoglutarate <=> (S)-3-Methyl-2-oxopentanoic acid + L-Glutamate (R02199, EC 2.6.1.42). Catalysed by branched-chain amino acid aminotransferase: Ent638_4013.

Citrate cycle, first carbon oxidation, oxaloacetate => 2-oxoglutarate (module M00010, complete in this genome):
Step 1: Oxaloacetate + Acetyl-CoA => Citrate. Citrate + CoA <=> Acetyl-CoA + H2O + Oxaloacetate (R00351, EC 2.3.3.1). Catalysed by citrate synthase: Ent638_1221.
Step 2: Citrate => Isocitrate. Citrate <=> cis-Aconitate + H2O (R01325, EC 4.2.1.3). Catalysed by aconitate hydratase: Ent638_2192; aconitate hydratase 2 / 2-methylisocitrate dehydratase: Ent638_0665. Then: Isocitrate <=> cis-Aconitate + H2O (R01900, EC 4.2.1.3). Catalysed by aconitate hydratase: Ent638_2192; aconitate hydratase 2 / 2-methylisocitrate dehydratase: Ent638_0665. Alternatively: Citrate <=> Isocitrate (R01324, EC 4.2.1.3). Catalysed by aconitate hydratase: Ent638_2192; aconitate hydratase 2 / 2-methylisocitrate dehydratase: Ent638_0665.
Step 3: Isocitrate => 2-Oxoglutarate. Isocitrate + NADP+ <=> Oxalosuccinate + NADPH + H+ (R01899, EC 1.1.1.42). Catalysed by isocitrate dehydrogenase: Ent638_1649. Then: Oxalosuccinate <=> 2-Oxoglutarate + CO2 (R00268, EC 1.1.1.42). Catalysed by isocitrate dehydrogenase: Ent638_1649. Alternatively: Isocitrate + NADP+ <=> 2-Oxoglutarate + CO2 + NADPH + H+ (R00267, EC 1.1.1.42). Catalysed by isocitrate dehydrogenase: Ent638_1649.

Ornithine biosynthesis, glutamate => ornithine (module M00028, complete in this genome):
Step 1: L-Glutamate => N-Acetyl-L-glutamate. Acetyl-CoA + L-Glutamate <=> CoA + N-Acetyl-L-glutamate (R00259, EC 2.3.1.1). Catalysed by amino-acid N-acetyltransferase: Ent638_3261.
Step 2: N-Acetyl-L-glutamate => N-Acetyl-L-glutamate 5-phosphate. ATP + N-Acetyl-L-glutamate <=> ADP + N-Acetyl-L-glutamate 5-phosphate (R02649, EC 2.7.2.8). Catalysed by acetylglutamate kinase: Ent638_4027.
Step 3: N-Acetyl-L-glutamate 5-phosphate => N-Acetyl-L-glutamate 5-semialdehyde. N-Acetyl-L-glutamate 5-semialdehyde + Orthophosphate + NADP+ <=> N-Acetyl-L-glutamate 5-phosphate + NADPH + H+ (R03443, EC 1.2.1.38). Catalysed by N-acetyl-gamma-glutamyl-phosphate reductase: Ent638_4028.
Step 4: N-Acetyl-L-glutamate 5-semialdehyde => N-Acetylornithine. N-Acetylornithine + 2-Oxoglutarate <=> N-Acetyl-L-glutamate 5-semialdehyde + L-Glutamate (R02283, EC 2.6.1.11). Catalysed by acetylornithine/N-succinyldiaminopimelate aminotransferase: Ent638_3786.
Step 5: N-Acetylornithine => L-Ornithine. N-Acetylornithine + H2O <=> Acetate + L-Ornithine (R00669, EC 3.5.1.16). Catalysed by acetylornithine deacetylase: Ent638_4029.

Leucine biosynthesis, 2-oxoisovalerate => 2-oxoisocaproate (module M00432, complete in this genome):
Step 1: 3-Methyl-2-oxobutanoic acid + Acetyl-CoA => alpha-Isopropylmalate. alpha-Isopropylmalate + CoA <=> Acetyl-CoA + 3-Methyl-2-oxobutanoic acid + H2O (R01213, EC 2.3.3.13). Catalysed by 2-isopropylmalate synthase: Ent638_0622, Ent638_3165.
Step 2: alpha-Isopropylmalate => (2R,3S)-3-Isopropylmalate. alpha-Isopropylmalate <=> 2-Isopropylmaleate + H2O (R03968, EC 4.2.1.33). Catalysed by 3-isopropylmalate/(R)-2-methylmalate dehydratase large subunit: Ent638_0620; 3-isopropylmalate/(R)-2-methylmalate dehydratase small subunit: Ent638_0619. Then: (2R,3S)-3-Isopropylmalate <=> 2-Isopropylmaleate + H2O (R04001, EC 4.2.1.33). Catalysed by 3-isopropylmalate/(R)-2-methylmalate dehydratase large subunit: Ent638_0620; 3-isopropylmalate/(R)-2-methylmalate dehydratase small subunit: Ent638_0619.
Step 3: (2R,3S)-3-Isopropylmalate => 4-Methyl-2-oxopentanoate. (2R,3S)-3-Isopropylmalate + NAD+ <=> (2S)-2-Isopropyl-3-oxosuccinate + NADH + H+ (R04426, EC 1.1.1.85). Catalysed by 3-isopropylmalate dehydrogenase: Ent638_0621. Then: 4-Methyl-2-oxopentanoate + CO2 <=> (2S)-2-Isopropyl-3-oxosuccinate (R01652). Non-enzymatic.

Pyruvate oxidation, pyruvate => acetyl-CoA (module M00307, complete in this genome):
Step 1: Pyruvate + Thiamin diphosphate => 2-(alpha-Hydroxyethyl)thiamine diphosphate. Pyruvate + Thiamin diphosphate <=> 2-(alpha-Hydroxyethyl)thiamine diphosphate + CO2 (R00014, EC 1.2.4.1, 2.2.1.6). Catalysed by pyruvate dehydrogenase E1 component: Ent638_0660; acetolactate synthase I/II/III large subunit: Ent638_0025, Ent638_0624, Ent638_2027, Ent638_4015; acetolactate synthase I/III small subunit: Ent638_0026, Ent638_0625; acetolactate synthase II small subunit: Ent638_4014.
Step 2: 2-(alpha-Hydroxyethyl)thiamine diphosphate + Enzyme N6-(lipoyl)lysine <=> [Dihydrolipoyllysine-residue acetyltransferase] S-acetyldihydrolipoyllysine + Thiamin diphosphate (R03270, EC 1.2.4.1). Catalysed by pyruvate dehydrogenase E1 component: Ent638_0660.
Step 3: [Dihydrolipoyllysine-residue acetyltransferase] S-acetyldihydrolipoyllysine => Acetyl-CoA + Enzyme N6-(dihydrolipoyl)lysine. Acetyl-CoA + Enzyme N6-(dihydrolipoyl)lysine <=> CoA + [Dihydrolipoyllysine-residue acetyltransferase] S-acetyldihydrolipoyllysine (R02569, EC 2.3.1.12). Catalysed by pyruvate dehydrogenase E2 component (dihydrolipoyllysine-residue acetyltransferase): Ent638_0661.
- Alternative to steps 1-3: Pyruvate => Acetyl-CoA. Pyruvate + CoA + NAD+ <=> Acetyl-CoA + CO2 + NADH + H+ (R00209, EC 1.2.1.104). Catalysed by pyruvate dehydrogenase E1 component: Ent638_0660; dihydrolipoyl dehydrogenase: Ent638_0662; pyruvate dehydrogenase E2 component (dihydrolipoyllysine-residue acetyltransferase): Ent638_0661. Alternatively: 2 Reduced ferredoxin + Acetyl-CoA + CO2 + 2 H+ <=> 2 Oxidized ferredoxin + Pyruvate + CoA (R01196, EC 1.2.7.1). Catalysed by pyruvate-ferredoxin/flavodoxin oxidoreductase: Ent638_2136. Alternatively: Pyruvate + CoA + Oxidized flavodoxin <=> Acetyl-CoA + CO2 + Reduced flavodoxin (R10866, EC 1.2.8.1). Catalysed by pyruvate-ferredoxin/flavodoxin oxidoreductase: Ent638_2136.
Step 4: Enzyme N6-(dihydrolipoyl)lysine => Enzyme N6-(lipoyl)lysine. Enzyme N6-(dihydrolipoyl)lysine + NAD+ <=> Enzyme N6-(lipoyl)lysine + NADH + H+ (R07618, EC 1.8.1.4). Catalysed by dihydrolipoyl dehydrogenase: Ent638_0662.

Ectoine biosynthesis, aspartate => ectoine (module M00033, partly present):
Step 1: L-Aspartate => 4-Phospho-L-aspartate. ATP + L-Aspartate <=> ADP + 4-Phospho-L-aspartate (R00480, EC 2.7.2.4). Catalysed by aspartate kinase: Ent638_0229.
Step 2: 4-Phospho-L-aspartate => L-Aspartate 4-semialdehyde. L-Aspartate 4-semialdehyde + Orthophosphate + NADP+ <=> 4-Phospho-L-aspartate + NADPH + H+ (R02291, EC 1.2.1.11). Catalysed by aspartate-semialdehyde dehydrogenase: Ent638_3841.
Step 3: L-Aspartate 4-semialdehyde => L-2,4-Diaminobutanoate. L-Glutamate + L-Aspartate 4-semialdehyde <=> 2-Oxoglutarate + L-2,4-Diaminobutanoate (R06977, EC 2.6.1.76). Catalysed by diaminobutyrate-2-oxoglutarate transaminase: Ent638_2713.
Step 4: L-2,4-Diaminobutanoate => N(gamma)-Acetyldiaminobutyrate. Reaction R06978. No gene is listed for this step.
Step 5: N(gamma)-Acetyldiaminobutyrate => Ectoine. Reaction R06979. No gene is listed for this step.

Isoleucine biosynthesis, pyruvate => 2-oxobutanoate (module M00535, partly present):
Step 1: Pyruvate => (R)-2-Methylmalate. Reaction R07399. No gene is listed for this step.
Step 2: (R)-2-Methylmalate => 2-Methylmaleate. (R)-2-Methylmalate <=> 2-Methylmaleate + H2O (R03896, EC 4.2.1.35). Catalysed by 3-isopropylmalate/(R)-2-methylmalate dehydratase large subunit: Ent638_0620; 3-isopropylmalate/(R)-2-methylmalate dehydratase small subunit: Ent638_0619.
Step 3: 2-Methylmaleate => D-erythro-3-Methylmalate. 2-Methylmaleate + H2O <=> D-erythro-3-Methylmalate (R03898, EC 4.2.1.35). Catalysed by 3-isopropylmalate/(R)-2-methylmalate dehydratase large subunit: Ent638_0620; 3-isopropylmalate/(R)-2-methylmalate dehydratase small subunit: Ent638_0619.
Step 4: D-erythro-3-Methylmalate => 2-Oxobutanoate. 2-Oxobutanoate + CO2 + NADH + H+ <=> D-erythro-3-Methylmalate + NAD+ (R00994, EC 1.1.1.85). Catalysed by 3-isopropylmalate dehydrogenase: Ent638_0621.

Further reactions:
- 2-Oxoglutarate <=> L-Glutamate. L-Alanine + 2-Oxoglutarate <=> Pyruvate + L-Glutamate (R00258, EC 2.6.1.2). Catalysed by alanine-synthesizing transaminase: Ent638_2834.
- Links 2-Oxoglutarate + L-Phenylalanine and L-Glutamate + Phenylpyruvate. L-Phenylalanine + 2-Oxoglutarate <=> Phenylpyruvate + L-Glutamate (R00694, EC 2.6.1.1). Catalysed by aspartate aminotransferase: Ent638_1447.
- Links 2-Oxoglutarate + L-Tyrosine and L-Glutamate + 3-(4-Hydroxyphenyl)pyruvate. L-Tyrosine + 2-Oxoglutarate <=> 3-(4-Hydroxyphenyl)pyruvate + L-Glutamate (R00734, EC 2.6.1.1). Catalysed by aspartate aminotransferase: Ent638_1447.
- 2-Oxoglutarate => Succinyl-CoA. 2-Oxoglutarate + CoA + NAD+ <=> Succinyl-CoA + CO2 + NADH + H+ (R08549, EC 1.2.1.105). Catalysed by 2-oxoglutarate dehydrogenase E1 component: Ent638_1226; dihydrolipoyl dehydrogenase: Ent638_0662; 2-oxoglutarate dehydrogenase E2 component (dihydrolipoamide succinyltransferase): Ent638_1227.
- 2-Oxoadipate => Glutaryl-CoA. 2-Oxoadipate + CoA + NAD+ <=> Glutaryl-CoA + CO2 + NADH + H+ (R01933, EC 1.2.1.-). Catalysed by dihydrolipoyl dehydrogenase: Ent638_0662; 2-oxoglutarate dehydrogenase E2 component (dihydrolipoamide succinyltransferase): Ent638_1227.
- 2-Oxoadipate <=> L-2-Aminoadipate. L-2-Aminoadipate + 2-Oxoglutarate <=> 2-Oxoadipate + L-Glutamate (R01939, EC 2.6.1.39). Catalysed by 2-aminoadipate transaminase: Ent638_3125.
- (S)-2-Acetolactate => (R)-Acetoin. (S)-2-Acetolactate <=> (R)-Acetoin + CO2 (R02948, EC 4.1.1.5). Catalysed by acetolactate decarboxylase: Ent638_2026.
- 3-Methyl-2-oxobutanoic acid => 2-Methylpropanoyl-CoA. 3-Methyl-2-oxobutanoic acid + CoA + NAD+ <=> 2-Methylpropanoyl-CoA + CO2 + NADH + H+ (R01210, EC 1.2.1.25). Catalysed by dihydrolipoyl dehydrogenase: Ent638_0662.
- 2-Oxobutanoate <=> (S)-2-Aminobutanoate. (S)-2-Aminobutanoate + 2-Oxoglutarate <=> 2-Oxobutanoate + L-Glutamate (R10991, EC 2.6.1.42). Catalysed by branched-chain amino acid aminotransferase: Ent638_4013.
- (S)-3-Methyl-2-oxopentanoic acid => (S)-2-Methylbutanoyl-CoA. (S)-3-Methyl-2-oxopentanoic acid + CoA + NAD+ <=> (S)-2-Methylbutanoyl-CoA + CO2 + NADH + H+ (R03171, EC 1.2.1.25). Catalysed by dihydrolipoyl dehydrogenase: Ent638_0662.
- Oxaloacetate <=> L-Aspartate. L-Aspartate + 2-Oxoglutarate <=> Oxaloacetate + L-Glutamate (R00355, EC 2.6.1.1). Catalysed by aspartate aminotransferase: Ent638_1447.
- alpha-Isopropylmalate => (2R,3S)-3-Isopropylmalate. (2R,3S)-3-Isopropylmalate <=> alpha-Isopropylmalate (R10170, EC 4.2.1.33). Catalysed by 3-isopropylmalate/(R)-2-methylmalate dehydratase large subunit: Ent638_0620; 3-isopropylmalate/(R)-2-methylmalate dehydratase small subunit: Ent638_0619.
- (2R,3S)-3-Isopropylmalate => 4-Methyl-2-oxopentanoate. (2R,3S)-3-Isopropylmalate + NAD+ <=> 4-Methyl-2-oxopentanoate + CO2 + NADH + H+ (R10052, EC 1.1.1.85). Catalysed by 3-isopropylmalate dehydrogenase: Ent638_0621.
- 4-Methyl-2-oxopentanoate <=> L-Leucine. L-Leucine + 2-Oxoglutarate <=> 4-Methyl-2-oxopentanoate + L-Glutamate (R01090, EC 2.6.1.42). Catalysed by branched-chain amino acid aminotransferase: Ent638_4013.
- 4-Methyl-2-oxopentanoate => 3-Methylbutanoyl-CoA. 4-Methyl-2-oxopentanoate + CoA + NAD+ <=> 3-Methylbutanoyl-CoA + CO2 + NADH + H+ (R01651, EC 1.2.1.25). Catalysed by dihydrolipoyl dehydrogenase: Ent638_0662.
- L-Alanine <=> Pyruvate. L-Alanine + Glyoxylate <=> Pyruvate + Glycine (R00369, EC 2.6.1.-). Catalysed by 2-aminoadipate transaminase: Ent638_3125.
- 2-(2'-Methylthio)ethylmalic acid <=> 3-(2'-Methylthio)ethylmalic acid (R08620, EC 4.2.1.170). Catalysed by 3-isopropylmalate/(R)-2-methylmalate dehydratase large subunit: Ent638_0620.
- Links 2-Oxo-5-methylthiopentanoic acid and Homomethionine. 2-Oxo-5-methylthiopentanoic acid + L-Amino acid <=> Homomethionine + 2-Oxo acid (R08622, EC 2.6.1.-). Catalysed by branched-chain amino acid aminotransferase: Ent638_4013.
- 2-(3'-Methylthio)propylmalic acid <=> 3-(3'-Methylthio)propylmalic acid (R08624, EC 4.2.1.170). Catalysed by 3-isopropylmalate/(R)-2-methylmalate dehydratase large subunit: Ent638_0620.
- Links 2-Oxo-6-methylthiohexanoic acid and Dihomomethionine. 2-Oxo-6-methylthiohexanoic acid + L-Amino acid <=> Dihomomethionine + 2-Oxo acid (R08626, EC 2.6.1.-). Catalysed by branched-chain amino acid aminotransferase: Ent638_4013.
- 2-(4'-Methylthio)butylmalic acid <=> 3-(4'-Methylthio)butylmalic acid (R08628, EC 4.2.1.170). Catalysed by 3-isopropylmalate/(R)-2-methylmalate dehydratase large subunit: Ent638_0620.
- 2-(5'-Methylthio)pentylmalic acid <=> 3-(5'-Methylthio)pentylmalic acid (R08634, EC 4.2.1.170). Catalysed by 3-isopropylmalate/(R)-2-methylmalate dehydratase large subunit: Ent638_0620.
- 2-(6'-Methylthio)hexylmalic acid <=> 3-(6'-Methylthio)hexylmalic acid (R08641, EC 4.2.1.170). Catalysed by 3-isopropylmalate/(R)-2-methylmalate dehydratase large subunit: Ent638_0620.
- 2-(7'-Methylthio)heptylmalic acid <=> 3-(7'-Methylthio)heptylmalic acid (R08645, EC 4.2.1.170). Catalysed by 3-isopropylmalate/(R)-2-methylmalate dehydratase large subunit: Ent638_0620.

Modules complete in this genome:
- Valine/isoleucine biosynthesis, pyruvate => valine / 2-oxobutanoate => isoleucine (M00019)
- Ornithine biosynthesis, glutamate => ornithine (M00028)
- Citrate cycle, first carbon oxidation, oxaloacetate => 2-oxoglutarate (M00010)
- Citrate cycle, second carbon oxidation, 2-oxoglutarate => oxaloacetate (M00011)
- Leucine biosynthesis, 2-oxoisovalerate => 2-oxoisocaproate (M00432)
- Pyruvate oxidation, pyruvate => acetyl-CoA (M00307)

Related pathways:
- Citrate cycle (TCA cycle); Arginine biosynthesis; Alanine, aspartate and glutamate metabolism; Glycine, serine and threonine metabolism; Cysteine and methionine metabolism; Valine, leucine and isoleucine biosynthesis; Lysine biosynthesis; Lysine degradation; Pyruvate metabolism; Propanoate metabolism; Methane metabolism
